One subsystem of Lactobacillus helveticus ATCC 10386 (Tjmoutinho/Lactobacillus), a genome-scale metabolic model of Lactobacillus helveticus: 3 reactions and 1 gene.
The model file names no subsystems; reactions are grouped by the subsystem or pathway that their identifiers have in BiGG, VMH, KEGG or MetaCyc, so a group may be only a fragment of its pathway.

1. 4-hydroxy-5-phenyltetrahydro-1,3-oxazin-2-one:NAD+ oxidoreductase, EC 1.1.1.1
   NAD + 4-Hydroxy-5-phenyltetrahydro-1,3-oxazin-2-one ⇌ NADH + H+ + 5-Phenyl-1,3-oxazinane-2,4-dione  (cytosol)
   Genes: 1587_._20_._peg_._467

2. alcophosphamide:NAD+ oxidoreductase, EC 1.1.1.1
   NADH + H+ + Aldophosphamide ⇌ NAD + Alcophosphamide  (cytosol)
   Genes: 1587_._20_._peg_._467

3. 2-phenyl-1,3-propanediol monocarbamate:NAD+ oxidoreductase, EC 1.1.1.1
   NAD + 2-Phenyl-1,3-propanediol monocarbamate ⇌ NADH + H+ + 3-Carbamoyl-2-phenylpropionaldehyde  (cytosol)
   Genes: 1587_._20_._peg_._467

Subsystem: Drug metabolism - cytochrome P450